Glutamate metabolism in an organism or community that the file does not name
Subsystem of W291_S157.asm1 (Gibbons-Lab/2023_cdiff_venturelli), a genome-scale metabolic model of an organism or community that the file does not name. It holds 5 reactions and 13 genes.
The model file names no subsystems; reactions are grouped by the subsystem or pathway that their identifiers have in BiGG, VMH, KEGG or MetaCyc, so a group may be only a fragment of its pathway.

- ATP + L-Glutamate + Ammonium => ADP + L-Glutamine + H+ + Phosphate in the cytosol. Glutamine synthetase (EC 6.3.1.2), encoded by W291_S157_k141_126_32.
- L-Glutamine + H2O => L-Glutamate + Ammonium in the cytosol. Glutaminase (EC 1.4.1.13, 1.4.7.1, 3.5.1.2, 3.5.1.38, 4.3.3.6, 6.3.4.2, 6.3.5.2, 6.3.5.4, 6.3.5.5), encoded by W291_S157_k141_108_67 or W291_S157_k141_76_2 or W291_S157_k141_76_3 or W291_S157_k141_84_91 or W291_S157_k141_92_34 or W291_S157_k141_94_164 or W291_S157_k141_94_44 or W291_S157_k141_98_1 or W291_S157_k141_98_2.
- L-Glutamate + H2O + NAD+ <=> 2-Oxoglutarate + H+ + NADH + Ammonium in the cytosol. Glutamate dehydrogenase  NAD (EC 1.4.1.2, 1.4.1.3, 1.4.1.4), encoded by W291_S157_k141_84_73.
- 2-Oxoglutarate + L-Glutamine + H+ + NADH => 2 L-Glutamate + NAD+ in the cytosol. Glutamate synthase  NADH2 (EC 1.4.1.14), encoded by W291_S157_k141_126_28 or W291_S157_k141_18_46 or W291_S157_k141_92_34.
- 2-Oxoglutarate + L-Glutamine + H+ + NADPH => 2 L-Glutamate + NADP+ in the cytosol. Glutamate synthase (NADPH) (EC 1.4.1.13), encoded by W291_S157_k141_126_28 or W291_S157_k141_18_46 or W291_S157_k141_92_34.